One subsystem of EMBL GEMs Anaerotruncus colihominis DSM 17241, a genome-scale metabolic model of Anaerotruncus colihominis DSM 17241: 7 reactions and 5 genes.
The model file names no subsystems; reactions are grouped by the subsystem or pathway that their identifiers have in BiGG, VMH, KEGG or MetaCyc, so a group may be only a fragment of its pathway.

1. 3 hydroxyisobutyrate dehydrogenase
   NAD+ + 3-Hydroxy-2-methylpropanoate => H+ + NADH + 2R 2 Methyl 3 oxopropanoate  (cytosol)

2. Histidinol phosphate transaminase, EC 2.6.1.9
   L-Glutamate + 3-(Imidazol-4-yl)-2-oxopropyl phosphate => 2-Oxoglutarate + H+ + L-Histidinol phosphate  (cytosol)
   Genes: NQ528_RS08815

3. Methylmalonate semialdehyde dehydrogenase  acylating
   CoA + NAD+ + S Methylmalonate semialdehyde => CO2 + NADH + Propanoyl-CoA  (cytosol)
   Genes: NQ528_RS07525

4. Ornithine transacetylase, EC 2.3.1.35
   N2-Acetyl-L-ornithine + L-Glutamate <=> N-Acetyl-L-glutamate + L Ornithine  (cytosol)

5. Ornithine carbamoyltransferase, EC 2.1.3.3
   Carbamoyl phosphate + L Ornithine <=> L-Citrulline + H+ + Phosphate  (cytosol)
   Genes: argF

6. Phosphoribosyl AMP cyclohydrolase, EC 3.5.4.19
   H+ + H2O + 1-(5-Phosphoribosyl)-AMP => 1-(5-Phosphoribosyl)-5-[(5-phosphoribosylamino)methylideneamino]imidazole-4-carboxamide  (cytosol)
   Genes: hisI

7. Tryptophanase  L cysteine, EC 4.4.1.1, 4.4.1.28, 4.4.1.8
   L-Cysteine + H2O => H+ + Hydrogen sulfide + Ammonium + Pyruvate  (cytosol)
   Genes: WP_006876948.1

Subsystem: Amino acids and related molecules